One subsystem of AGORA2 Klebsiella pneumoniae pneumoniae MGH78578, a genome-scale metabolic model of Klebsiella pneumoniae pneumoniae MGH78578, version 2.01: 33 reactions and 51 genes.
Reactions are grouped by the subsystem they have in other AGORA2 strains.

reaction | equation | compartment | EC | gene rule | PMID
5-deoxyadenosine nuclosidase | 5-Deoxyadenosine + H2O -> 5-deoxyribose + Adenine | cytoplasm | - | - | -
N-acetylornithine carbamoyltransferase | N(2)-acetyl-L-ornithine + Carbamoyl phosphate -> N-Acetyl-L-citrulline + phosphate | cytoplasm | 2.1.3.9 | 272620.3.peg.4674 | -
Trans-aconitate methyltransferase | trans-Aconitate + S-Adenosyl-L-methionine -> E-3-carboxy-2-pentenedioate 6-methyl ester + S-Adenosyl-L-homocysteine | cytoplasm | 2.1.1.144 | 272620.3.peg.1660 | -
acetylornithine transaminase | N(2)-acetyl-L-ornithine + 2-Oxoglutarate <-> 2-acetamido-5-oxopentanoate + L-glutamate | cytoplasm | 2.6.1.11 | 272620.3.4289_7.peg | -
glutamate 5-kinase | ATP + L-glutamate -> ADP + L-Glutamate 5-phosphate | cytoplasm | 2.7.2.11 | 272620.3.281.peg | -
Glutamate-5-semialdehyde dehydrogenase, reversible | L-Glutamate 5-phosphate + H+ + NADPH <-> L-Glutamate 5-semialdehyde + NADP+ + phosphate | cytoplasm | 1.2.1.41 | 272620.3.peg.280 | -
ornithine transacetylase | N(2)-acetyl-L-ornithine + L-glutamate <-> N-acetyl-L-glutamate(2-) + Ornithine | cytoplasm | 2.3.1.35 | 272620.3.4288.peg | -
acetylglutamate kinase | N-acetyl-L-glutamate(2-) + ATP -> N-acetyl-L-gamma-glutamyl phosphate(3-) + ADP | cytoplasm | 2.7.2.8 | 272620.9.peg.4315 | -
Adenosylmethionine Decarboxylase | S-Adenosyl-L-methionine + H+ -> S-Adenosylmethioninamine + CO2 | cytoplasm | 4.1.1.50 | - | -
allophanate hydrolase | Allophanate + H2O + 3 H+ -> 2 CO2 + 2 Ammonium | cytoplasm | 3.5.1.54 | 272620.3.peg.735 and 272620.3.peg.736 | -
arginine decarboxylase | L-arginine + H+ -> agmatinium(2+) + CO2 | cytoplasm | 4.1.1.19 | 272620.3.peg.3381 | -
agmatinase | agmatinium(2+) + H2O -> Putrescine + Urea | cytoplasm | 3.5.3.11 | 272620.3.peg.3380 | -
Putrescine Transaminase | 2-Oxoglutarate + Putrescine -> 4-Aminobutanal + L-glutamate | cytoplasm | 2.6.1.29 | 272620.3.peg.3544 | -
urease | H2O + 2 H+ + Urea -> CO2 + 2 Ammonium | cytoplasm | 3.5.1.5 | 272620.3.peg.3471 and 272620.3.peg.3472 and 272620.3.peg.3473 and 272620.3.peg.3474 and 272620.3.peg.3475 and 272620.3.peg.3476 and 272620.3.peg.3477 | -
Arginine succinyltransferase | L-arginine + Succinyl-CoA -> CoA + H+ + N2-Succinyl-L-arginine | cytoplasm | 2.3.1.109 | 272620.3.peg.1241 or 272620.3.peg.1497 | -
Succinylarginine dihydrolase | 2 H2O + 2 H+ + N2-Succinyl-L-arginine -> CO2 + 2 Ammonium + N2-Succinyl-L-ornithine | cytoplasm | 2.6.1.69 | 272620.3.peg.1243 or 272620.3.peg.1500 | -
Succinylornithine transaminase | 2-Oxoglutarate + N2-Succinyl-L-ornithine -> L-glutamate + N2-Succinyl-L-glutamate 5-semialdehyde | cytoplasm | 2.6.1.81 | 272620.3.peg.1240 or 272620.3.peg.1496 | -
Succinylglutamic semialdehyde dehydrogenase | H2O + NAD+ + N2-Succinyl-L-glutamate 5-semialdehyde -> 2 H+ + NADH + N2-Succinyl-L-glutamate | cytoplasm | 1.2.1.71 | 272620.3.peg.1242 or (272620.3.peg.1498 and 272620.3.peg.1499) | -
Succinylglutamate desuccinylase | H2O + N2-Succinyl-L-glutamate -> L-glutamate + Succinate | cytoplasm | 3.5.1.96 | 272620.3.peg.1244 or 272620.3.peg.1501 | -
L-Erythro-4-Hydroxyglutamate:2-Oxoglutarate Aminotransferase | 2-Oxoglutarate + erythro-4-hydroxy-L-glutamate(1-) -> 4-hydroxy-2-oxoglutarate(2-) + L-glutamate | cytoplasm | 2.6.1.1 | 272620.3.peg.1940 or 272620.3.peg.2689 or 272620.3.peg.3007 or 272620.3.peg.425 or 272620.3.peg.442 or 272620.3.peg.4771 or (272620.3.peg.588 and 272620.3.peg.589) or 272620.3.peg.972 | -
2-dehydro-3-deoxy-phosphogluconate aldolase | 4-hydroxy-2-oxoglutarate(2-) <-> glyoxylate + Pyruvate | cytoplasm | 4.1.2.14 | 272620.3.peg.2380 or (272620.3.peg.2380 and 272620.3.peg.4655) | -
gamma-glutamyl-gamma aminobutyric acid dehydrogenase | gamma-glutamyl-gamma-butyraldehyde + H2O + NADP+ <-> gamma-glutamyl-gamma aminobutyric acid + 2 H+ + NADPH | cytoplasm | 1.2.1.- | 272620.3.peg.1029 or 272620.3.peg.1035 | -
Gamma-glutamyl-gamma aminobutyric acid dehydrogenase, NAD | gamma-glutamyl-gamma-butyraldehyde + H2O + NAD+ <-> gamma-glutamyl-gamma aminobutyric acid + 2 H+ + NADH | cytoplasm | 1.2.1.- | 272620.3.peg.1029 or 272620.3.peg.1035 | -
methylthioadenosine nucleosidase | 5-Methylthioadenosine + H2O -> 5-Methylthio-D-ribose + Adenine | cytoplasm | 3.2.2.16 | 272620.3.peg.178 | -
5-methylthioribose kinase | 5-Methylthio-D-ribose + ATP -> 5-Methylthio-5-deoxy-D-ribose 1-phosphate + ADP + H+ | cytoplasm | 2.7.1.100 | 272620.3.peg.645 | -
5-Methylthioribose-1-Phosphate Isomerase | 5-Methylthio-5-deoxy-D-ribose 1-phosphate <-> 5-Methylthio-5-deoxy-D-ribulose 1-phosphate | cytoplasm | 5.3.1.23 | 272620.3.peg.646 | -
5-Methylthio-5-Deoxy-D-Ribulose 1-Phosphate Dehydratase | 5-Methylthio-5-deoxy-D-ribulose 1-phosphate -> 2,3-diketo-5-methylthio-1-phosphopentane + H2O | cytoplasm | 4.2.1.109 | 272620.3.peg.654 | -
L-ProlineNADP+ 5-oxidoreductase | NADP+ + L-proline <-> 1-Pyrroline-5-carboxylate + 2 H+ + NADPH | cytoplasm | 1.5.1.2 | 272620.9.peg.332 | -
L-ProlineNAD+ 5-Oxidoreductase | NAD+ + L-proline -> 1-Pyrroline-5-carboxylate + 2 H+ + NADH | cytoplasm | 1.5.1.2, 1.5.99.8 | 272620.3.peg.331 | -
Proline Dehydrogenase | FAD + L-proline -> 1-Pyrroline-5-carboxylate + FADH2 + H+ | cytoplasm | 1.5.-.-, 1.5.99.8 | 272620.3.peg.1059 | -
Proline dehydrogenase (trans-4-Hydroxy-L-proline) | trans-4-hydroxy-L-proline + FAD <-> L-1-Pyrroline-3-hydroxy-5-carboxylate + FADH2 + H+ | cytoplasm | 1.5.99.8 | 272620.3.peg.1059 | -
Spermidine acetyltransferase | Acetyl-CoA + Spermidine -> N(1)-acetylspermidinium(2+) + CoA + H+ | cytoplasm | 2.3.1.57 | 272620.3.peg.1594 | -
Spermidine acetyltransferase (N8) | Acetyl-CoA + Spermidine -> CoA + H+ + N(8)-acetylspermidinium(2+) | cytoplasm | 2.3.1.57, 2.6.1.29 | 272620.3.peg.1594 | -

Genes: 272620.9.peg.4315, 272620.3.peg.4674, 272620.3.peg.1660, 272620.3.4289_7.peg, 272620.3.peg.3380, 272620.3.peg.735, 272620.3.peg.736, 272620.3.peg.3381, 272620.3.peg.1241, 272620.3.peg.1497, 272620.3.peg.2380, 272620.3.peg.4655, 272620.3.peg.1940, 272620.3.peg.2689, 272620.3.peg.3007, 272620.3.peg.425, 272620.3.peg.442, 272620.3.peg.4771, 272620.3.peg.588, 272620.3.peg.589, 272620.3.peg.972, 272620.3.peg.280, 272620.3.peg.1029, 272620.3.peg.1035, 272620.3.281.peg, 272620.3.peg.654, 272620.3.peg.178, 272620.3.peg.646, 272620.3.peg.645, 272620.3.4288.peg, 272620.9.peg.332, 272620.3.peg.331, 272620.3.peg.1059, 272620.3.peg.3544, 272620.3.peg.1243, 272620.3.peg.1500, 272620.3.peg.1244, 272620.3.peg.1501, 272620.3.peg.1242, 272620.3.peg.1498, 272620.3.peg.1499, 272620.3.peg.1240, 272620.3.peg.1496, 272620.3.peg.1594, 272620.3.peg.3471, 272620.3.peg.3472, 272620.3.peg.3473, 272620.3.peg.3474, 272620.3.peg.3475, 272620.3.peg.3476, 272620.3.peg.3477

Subsystem: Arginine and proline metabolism